# Monobactam biosynthesis - Serratia sp. JSRIV001
KEGG pathway serv00261
Organism: Serratia sp. JSRIV001 (Prokaryotes > Bacteria > Enterobacteria > Serratia)
Genes are placed on KEGG's reference pathway by orthology. The organism may not use every step.
Only part of this genome's gene assignments is listed here.
Class: Metabolism > Biosynthesis of other secondary metabolites

Reactions
  L-Aspartate => 4-Phospho-L-aspartate. ATP + L-Aspartate <=> ADP + 4-Phospho-L-aspartate (R00480, EC 2.7.2.4). Catalysed by aspartate kinase: lysC (KGP17_24855); bifunctional aspartokinase / homoserine dehydrogenase 1: thrA (KGP17_03515).
  Sulfate => Adenylyl sulfate. ATP + Sulfate <=> Diphosphate + Adenylyl sulfate (R00529, EC 2.7.7.4). Catalysed by sulfate adenylyltransferase subunit 1: cysN (KGP17_04320); sulfate adenylyltransferase subunit 2: cysD (KGP17_04315).
  (2S,4S)-4-Hydroxy-2,3,4,5-tetrahydrodipicolinate => 2,3,4,5-Tetrahydrodipicolinate. 2,3,4,5-Tetrahydrodipicolinate + NAD+ + H2O <=> (2S,4S)-4-Hydroxy-2,3,4,5-tetrahydrodipicolinate + NADH + H+ (R04198, EC 1.17.1.8). Catalysed by 4-hydroxy-tetrahydrodipicolinate reductase: dapB (KGP17_03615).
  (2S,4S)-4-Hydroxy-2,3,4,5-tetrahydrodipicolinate => 2,3,4,5-Tetrahydrodipicolinate. 2,3,4,5-Tetrahydrodipicolinate + NADP+ + H2O <=> (2S,4S)-4-Hydroxy-2,3,4,5-tetrahydrodipicolinate + NADPH + H+ (R04199, EC 1.17.1.8). Catalysed by 4-hydroxy-tetrahydrodipicolinate reductase: dapB.

Other genes on the map
  asd (KGP17_25725): aspartate-semialdehyde dehydrogenase [K00133; EC 1.2.1.11]
